beta-Alanine metabolism in Megamonas hypermegale ART12/1
Subsystem of 657316.3 (emmamglass/Bacterial_Pathogens_GENRE_Database), a genome-scale metabolic model of Megamonas hypermegale ART12/1. It holds 5 reactions and 6 genes.
The model file names no subsystems; reactions are grouped by the subsystem or pathway that their identifiers have in BiGG, VMH, KEGG or MetaCyc, so a group may be only a fragment of its pathway.
The model names genes by KEGG entries, such as dex:HWD60_13890. These are probably homologs, not this organism's own genes.

1. 3-Hydroxypropionyl-CoA hydro-lyase (rxn32064_c), EC 4.2.1.116, 4.2.1.17
   3-Hydroxypropanoyl-CoA <-> Acrylyl-CoA + H2O  (cytosol)
   Genes: dex:HWD60_13890

2. L-Aspartate 1-Carboxy-Lyase (Beta-Alanine-Forming) (rxn00346_c), EC 4.1.1.11, 4.1.1.15
   L-Aspartate + H+ -> beta-Alanine + CO2  (cytosol)
   Genes: mfun:GXM21_09955

3. Pantoate:Beta-Alanine Ligase (Amp-Forming) (rxn35352_c), EC 6.3.2.1
   Pantoate + ATP + beta-Alanine -> PAN + PPi + AMP + 2 H+  (cytosol)
   Genes: mhg:MHY_07990

4. 3-Aminopropanoate:2-oxoglutarate aminotransferase (rxn28267_c), EC 2.6.1.19, 2.6.1.55
   2-Oxoglutarate + beta-Alanine <-> 3-Oxopropanoate + L-Glutamate  (cytosol)
   Genes: nmk:CHR53_16935 or mhg:MHY_09940

5. Malonyl-CoA Decarboxylase (rxn32740_c), EC 4.1.1.9
   H+ + Malonyl-CoA -> CO2 + Acetyl-CoA  (cytosol)
   Genes: sme:SMa0151

Genes: dex:HWD60_13890, mfun:GXM21_09955, mhg:MHY_07990, nmk:CHR53_16935, mhg:MHY_09940, sme:SMa0151